1,4-dichlorobenzene degradation in an organism or community that the file does not name
Subsystem of 378_genome (pavan-kumar-s/community_modelling), a genome-scale metabolic model of an organism or community that the file does not name. It holds 3 reactions and 1 gene.

- H+ + NADH + Maleylacetate => NAD + 3-Oxoadipate in the cytosol. 3-oxoadipate:NAD+ oxidoreductase (EC 1.3.1.32), encoded by NODE_1_2214912_2216345. KEGG R02988; MetaNetX MNXR107871.
- H+ + NADPH + Maleylacetate => NADP + 3-Oxoadipate in the cytosol. 3-oxoadipate:NADP+ oxidoreductase (EC 1.3.1.32), encoded by NODE_1_2214912_2216345. KEGG R02989; MetaNetX MNXR107872.
- H+ + NADH + 5-Methylmaleylacetate => NAD + 2-Methyl-3-oxoadipate in the cytosol. maleylacetate reductase (EC 1.3.1.32), encoded by NODE_1_2214912_2216345.